One subsystem of metacyc_16_0_correct_with_REVERSE (sthiele/pyasp), a genome-scale metabolic model of an organism or community that the file does not name: 3 reactions.
The model file names no subsystems; reactions are grouped by the subsystem or pathway that their identifiers have in BiGG, VMH, KEGG or MetaCyc, so a group may be only a fragment of its pathway.

1. D-Galactonate hydro-lyase
   D-galactonate: C6H11O7 -> H2O: H2O + 2-dehydro-3-deoxy-D-galactonate: C6H9O6  (CCO-CYTOSOL)

2. ATP:2-dehydro-3-deoxy-galactonokinase
   2-dehydro-3-deoxy-D-galactonate: C6H9O6 + ATP: C10H12N5O13P3 -> H+: H + 2-dehydro-3-deoxy-D-galactonate-6-phosphate: C6H8O9P + ADP: C10H12N5O10P2  (CCO-CYTOSOL)

3. 2-Dehydro-3-deoxy-D-galactonate-6-phosphate
   2-dehydro-3-deoxy-D-galactonate-6-phosphate: C6H8O9P <-> D-glyceraldehyde-3-phosphate: C3H5O6P + pyruvate: C3H3O3  (CCO-CYTOSOL)

Subsystem: D-galactonate degradation